Tissue (WalhoutLab/eFPA): Transport (part 1 of 4)
Organism: an organism or community that the file does not name
1272 reactions and 45 genes.

1. TCE0329_I
   Hexadecanoate (n-C16:0) [extracellular space] <=> Hexadecanoate (n-C16:0) [cytosol]
   Genes: ND

2. TCE0329_L
   Hexadecanoate (n-C16:0) [extracellular space] <=> Hexadecanoate (n-C16:0) [cytosol]
   Genes: ND

3. TCE0329_X
   Hexadecanoate (n-C16:0) [extracellular space] <=> Hexadecanoate (n-C16:0) [cytosol]
   Genes: ND

4. TCE0332_I
   Maltose [extracellular space] <=> Maltose [cytosol]
   Genes: ND

5. TCE0332_L
   Maltose [extracellular space] <=> Maltose [cytosol]
   Genes: ND

6. TCE0332_X
   Maltose [extracellular space] <=> Maltose [cytosol]
   Genes: ND

7. TCE0333_I
   Adenine [extracellular space] <=> Adenine [cytosol]
   Genes: ND

8. TCE0333_L
   Adenine [extracellular space] <=> Adenine [cytosol]
   Genes: ND

9. TCE0333_X
   Adenine [extracellular space] <=> Adenine [cytosol]
   Genes: ND

10. TCE0338_I
   D-Galactose [extracellular space] <=> D-Galactose [cytosol]
   Genes: ND

11. TCE0338_L
   D-Galactose [extracellular space] <=> D-Galactose [cytosol]
   Genes: ND

12. TCE0338_X
   D-Galactose [extracellular space] <=> D-Galactose [cytosol]
   Genes: ND

13. TCE0346_I
   Selenate [extracellular space] + 3 Sodium [extracellular space] <=> Selenate [cytosol] + 3 Sodium [cytosol]
   Genes: ND

14. TCE0346_L
   3 Sodium [extracellular space] + Selenate [extracellular space] <=> Selenate [cytosol] + 3 Sodium [cytosol]
   Genes: ND

15. TCE0346_X
   Selenate [extracellular space] + 3 Sodium [extracellular space] <=> Selenate [cytosol] + 3 Sodium [cytosol]
   Genes: ND

16. TCE0352_I
   arachidonic acid [extracellular space] <=> arachidonic acid [cytosol]
   Genes: ND

17. TCE0352_X
   arachidonic acid [extracellular space] <=> arachidonic acid [cytosol]
   Genes: ND

18. TCE0360_I
   octadecanoate (n-C18:0) [extracellular space] <=> octadecanoate (n-C18:0) [cytosol]
   Genes: ND

19. TCE0360_L
   octadecanoate (n-C18:0) [extracellular space] <=> octadecanoate (n-C18:0) [cytosol]
   Genes: ND

20. TCE0360_X
   octadecanoate (n-C18:0) [extracellular space] <=> octadecanoate (n-C18:0) [cytosol]
   Genes: ND

21. TCE0368_I
   D-Glucosamine [extracellular space] <=> D-Glucosamine [cytosol]
   Genes: ND

22. TCE0368_L
   D-Glucosamine [extracellular space] <=> D-Glucosamine [cytosol]
   Genes: ND

23. TCE0368_X
   D-Glucosamine [extracellular space] <=> D-Glucosamine [cytosol]
   Genes: ND

24. TCE0370_I
   3-mercaptolactate-cysteine disulfide [cytosol] => 3-mercaptolactate-cysteine disulfide [extracellular space]
   Genes: ND

25. TCE0370_X
   3-mercaptolactate-cysteine disulfide [cytosol] => 3-mercaptolactate-cysteine disulfide [extracellular space]
   Genes: ND

26. TCE0374_I
   Retinol [extracellular space] <=> Retinol [cytosol]
   Genes: ND

27. TCE0374_L
   Retinol [extracellular space] => Retinol [cytosol]
   Genes: ND

28. TCE0374_X
   Retinol [extracellular space] => Retinol [cytosol]
   Genes: ND

29. TCE0376_I
   linoleic acid (all cis C18:2) n-6 [extracellular space] <=> linoleic acid (all cis C18:2) n-6 [cytosol]
   Genes: ND

30. TCE0376_L
   linoleic acid (all cis C18:2) n-6 [extracellular space] <=> linoleic acid (all cis C18:2) n-6 [cytosol]
   Genes: ND

31. TCE0376_X
   linoleic acid (all cis C18:2) n-6 [extracellular space] <=> linoleic acid (all cis C18:2) n-6 [cytosol]
   Genes: ND

32. TCE0379_I
   Hydrogen peroxide [extracellular space] <=> Hydrogen peroxide [cytosol]
   Genes: ND

33. TCE0379_L
   Hydrogen peroxide [extracellular space] <=> Hydrogen peroxide [cytosol]
   Genes: ND

34. TCE0379_X
   Hydrogen peroxide [extracellular space] <=> Hydrogen peroxide [cytosol]
   Genes: ND

35. TCE0382_I
   L-Isoleucine [extracellular space] <=> L-Isoleucine [cytosol]
   Genes: ND

36. TCE0382_L
   L-Isoleucine [extracellular space] <=> L-Isoleucine [cytosol]
   Genes: ND

37. TCM0132_I
   L-Isoleucine [cytosol] <=> L-Isoleucine [mitochondrion]
   Genes: ND

38. TCE0382_X
   L-Isoleucine [extracellular space] <=> L-Isoleucine [cytosol]
   Genes: ND

39. TCM0132_X
   L-Isoleucine [cytosol] <=> L-Isoleucine [mitochondrion]
   Genes: ND

40. TCE0389_I
   myo-Inositol [extracellular space] <=> myo-Inositol [cytosol]
   Genes: ND

41. TCE0389_L
   myo-Inositol [extracellular space] <=> myo-Inositol [cytosol]
   Genes: ND

42. TCE0389_X
   myo-Inositol [extracellular space] <=> myo-Inositol [cytosol]
   Genes: ND

43. TCE0392_I
   D-Ribose [extracellular space] <=> D-Ribose [cytosol]
   Genes: ND

44. TCE0392_L
   D-Ribose [extracellular space] <=> D-Ribose [cytosol]
   Genes: ND

45. TCE0392_X
   D-Ribose [extracellular space] <=> D-Ribose [cytosol]
   Genes: ND

46. TCE0399_L
   2 Sodium [extracellular space] + Cholate [extracellular space] => Cholate [cytosol] + 2 Sodium [cytosol]
   Genes: ND

47. TCE0707_I
   ATP [cytosol] + H2O [cytosol] + Cholate [cytosol] => ADP [cytosol] + H+ [cytosol] + Phosphate [cytosol] + Cholate [extracellular space]
   Genes: ND

48. TCE0399_I
   Cholate [extracellular space] + 2 Sodium [extracellular space] => Cholate [cytosol] + 2 Sodium [cytosol]
   Genes: ND

49. TCE0785_I
   Cholate [extracellular space] + Bicarbonate [cytosol] <=> Bicarbonate [extracellular space] + Cholate [cytosol]
   Genes: ND

50. TCE0785_L
   Bicarbonate [cytosol] + Cholate [extracellular space] <=> Cholate [cytosol] + Bicarbonate [extracellular space]
   Genes: ND

51. TCE0536_L
   Bicarbonate [cytosol] + Bilirubin [extracellular space] <=> Bilirubin [cytosol] + Bicarbonate [extracellular space]
   Genes: ND

52. TCE0536_I
   Bilirubin [extracellular space] + Bicarbonate [cytosol] <=> Bicarbonate [extracellular space] + Bilirubin [cytosol]
   Genes: ND

53. TCE0536_X
   Bilirubin [extracellular space] + Bicarbonate [cytosol] <=> Bicarbonate [extracellular space] + Bilirubin [cytosol]
   Genes: ND

54. TCE0602_I
   Bicarbonate [extracellular space] + Chloride [cytosol] <=> Bicarbonate [cytosol] + Chloride [extracellular space]
   Genes: ND

55. TCE0342_I
   2 Bicarbonate [cytosol] + Chloride [extracellular space] => 2 Bicarbonate [extracellular space] + Chloride [cytosol]
   Genes: ND

56. TCE0602_L
   Bicarbonate [extracellular space] + Chloride [cytosol] <=> Bicarbonate [cytosol] + Chloride [extracellular space]
   Genes: ND

57. TCE0342_L
   2 Bicarbonate [cytosol] + Chloride [extracellular space] => 2 Bicarbonate [extracellular space] + Chloride [cytosol]
   Genes: ND

58. TCE0611_I
   2 Sulfate [extracellular space] + Chloride [cytosol] => 2 Sulfate [cytosol] + Chloride [extracellular space]
   Genes: ND

59. TCE0342_X
   2 Bicarbonate [cytosol] + Chloride [extracellular space] => 2 Bicarbonate [extracellular space] + Chloride [cytosol]
   Genes: ND

60. TCE0602_X
   Bicarbonate [extracellular space] + Chloride [cytosol] <=> Bicarbonate [cytosol] + Chloride [extracellular space]
   Genes: ND

61. TCE0457_I
   Bicarbonate [cytosol] + 2 Chloride [extracellular space] => Bicarbonate [extracellular space] + 2 Chloride [cytosol]
   Genes: ND

62. TCE0611_L
   Chloride [cytosol] + 2 Sulfate [extracellular space] => 2 Sulfate [cytosol] + Chloride [extracellular space]
   Genes: ND

63. TCE0457_L
   Bicarbonate [cytosol] + 2 Chloride [extracellular space] => Bicarbonate [extracellular space] + 2 Chloride [cytosol]
   Genes: ND

64. TCE5338_I
   L-Cysteate [extracellular space] + Chloride [extracellular space] + 2 Sodium [extracellular space] <=> L-Cysteate [cytosol] + Chloride [cytosol] + 2 Sodium [cytosol]
   Genes: ND

65. TCE5338_L
   Chloride [extracellular space] + 2 Sodium [extracellular space] + L-Cysteate [extracellular space] <=> L-Cysteate [cytosol] + Chloride [cytosol] + 2 Sodium [cytosol]
   Genes: ND

66. TCE0658_L
   Bicarbonate [cytosol] + Bilirubin beta-diglucuronide [extracellular space] <=> Bilirubin beta-diglucuronide [cytosol] + Bicarbonate [extracellular space]
   Genes: ND

67. TCE0658_I
   Bilirubin beta-diglucuronide [extracellular space] + Bicarbonate [cytosol] <=> Bicarbonate [extracellular space] + Bilirubin beta-diglucuronide [cytosol]
   Genes: ND

68. TCE0658_X
   Bilirubin beta-diglucuronide [extracellular space] + Bicarbonate [cytosol] <=> Bicarbonate [extracellular space] + Bilirubin beta-diglucuronide [cytosol]
   Genes: ND

69. TCE0729_I
   Prostaglandin D2 [extracellular space] + Bicarbonate [cytosol] <=> Prostaglandin D2 [cytosol] + Bicarbonate [extracellular space]
   Genes: ND

70. TCE0729_X
   Prostaglandin D2 [extracellular space] + Bicarbonate [cytosol] <=> Prostaglandin D2 [cytosol] + Bicarbonate [extracellular space]
   Genes: ND

71. TCE0785_X
   Cholate [extracellular space] + Bicarbonate [cytosol] <=> Bicarbonate [extracellular space] + Cholate [cytosol]
   Genes: ND

72. TCE0707_X
   ATP [cytosol] + H2O [cytosol] + Cholate [cytosol] => ADP [cytosol] + H+ [cytosol] + Phosphate [cytosol] + Cholate [extracellular space]
   Genes: ND

73. TCE0399_X
   Cholate [extracellular space] + 2 Sodium [extracellular space] => Cholate [cytosol] + 2 Sodium [cytosol]
   Genes: ND

74. TCE5342_I
   Bicarbonate [extracellular space] + Phosphoenolpyruvate [cytosol] <=> Phosphoenolpyruvate [extracellular space] + Bicarbonate [cytosol]
   Genes: ND

75. TCE5342_L
   Phosphoenolpyruvate [cytosol] + Bicarbonate [extracellular space] <=> Bicarbonate [cytosol] + Phosphoenolpyruvate [extracellular space]
   Genes: ND

76. TCE5342_X
   Bicarbonate [extracellular space] + Phosphoenolpyruvate [cytosol] <=> Phosphoenolpyruvate [extracellular space] + Bicarbonate [cytosol]
   Genes: ND

77. TCE0457_X
   Bicarbonate [cytosol] + 2 Chloride [extracellular space] => Bicarbonate [extracellular space] + 2 Chloride [cytosol]
   Genes: ND

78. TCE0611_X
   2 Sulfate [extracellular space] + Chloride [cytosol] => 2 Sulfate [cytosol] + Chloride [extracellular space]
   Genes: ND

79. TCE0459_I
   2 Iodide [cytosol] + Chloride [extracellular space] => 2 Iodide [extracellular space] + Chloride [cytosol]
   Genes: ND

80. TCE5502_I
   Iodide [extracellular space] <=> Iodide [cytosol]
   Genes: ND

81. TCE0459_L
   2 Iodide [cytosol] + Chloride [extracellular space] => Chloride [cytosol] + 2 Iodide [extracellular space]
   Genes: ND

82. TCE5502_L
   Iodide [extracellular space] <=> Iodide [cytosol]
   Genes: ND

83. TCE5502_X
   Iodide [extracellular space] <=> Iodide [cytosol]
   Genes: ND

84. TCE0459_X
   2 Iodide [cytosol] + Chloride [extracellular space] => 2 Iodide [extracellular space] + Chloride [cytosol]
   Genes: ND

85. TCE5338_X
   L-Cysteate [extracellular space] + Chloride [extracellular space] + 2 Sodium [extracellular space] <=> L-Cysteate [cytosol] + Chloride [cytosol] + 2 Sodium [cytosol]
   Genes: ND

86. TCE5501_I
   2 Chloride [extracellular space] + hydroxide ion [cytosol] => 2 Chloride [cytosol] + hydroxide ion [extracellular space]
   Genes: ND

87. TCE0621_I
   5,6,7,8-Tetrahydrofolate [extracellular space] + hydroxide ion [cytosol] <=> 5,6,7,8-Tetrahydrofolate [cytosol] + hydroxide ion [extracellular space]
   Genes: ND

88. TCE0621_X
   5,6,7,8-Tetrahydrofolate [extracellular space] + hydroxide ion [cytosol] <=> 5,6,7,8-Tetrahydrofolate [cytosol] + hydroxide ion [extracellular space]
   Genes: ND

89. TCE5036_I
   hydroxide ion [cytosol] <=> hydroxide ion [extracellular space]
   Genes: NA

90. TCE5036_X
   hydroxide ion [cytosol] <=> hydroxide ion [extracellular space]
   Genes: NA

91. TCE5344_I
   trans-4-Hydroxycinnamate [cytosol] + hydroxide ion [extracellular space] <=> trans-4-Hydroxycinnamate [extracellular space] + hydroxide ion [cytosol]
   Genes: ND

92. TCE5344_X
   trans-4-Hydroxycinnamate [cytosol] + hydroxide ion [extracellular space] <=> trans-4-Hydroxycinnamate [extracellular space] + hydroxide ion [cytosol]
   Genes: ND

93. TCE5501_X
   2 Chloride [extracellular space] + hydroxide ion [cytosol] => 2 Chloride [cytosol] + hydroxide ion [extracellular space]
   Genes: ND

94. TCE0621_L
   hydroxide ion [cytosol] + 5,6,7,8-Tetrahydrofolate [extracellular space] <=> 5,6,7,8-Tetrahydrofolate [cytosol] + hydroxide ion [extracellular space]
   Genes: ND

95. TCE5036_L
   hydroxide ion [cytosol] <=> hydroxide ion [extracellular space]
   Genes: NA

96. TCE5344_L
   trans-4-Hydroxycinnamate [cytosol] + hydroxide ion [extracellular space] <=> hydroxide ion [cytosol] + trans-4-Hydroxycinnamate [extracellular space]
   Genes: ND

97. TCE5501_L
   2 Chloride [extracellular space] + hydroxide ion [cytosol] => 2 Chloride [cytosol] + hydroxide ion [extracellular space]
   Genes: ND

98. TCM1290_I
   5,6,7,8-Tetrahydrofolate [cytosol] <=> 5,6,7,8-Tetrahydrofolate [mitochondrion]
   Genes: ND

99. TCM1290_X
   5,6,7,8-Tetrahydrofolate [cytosol] <=> 5,6,7,8-Tetrahydrofolate [mitochondrion]
   Genes: ND

100. TCE0486_X
   Sulfate [extracellular space] + 2 Sodium [extracellular space] <=> Sulfate [cytosol] + 2 Sodium [cytosol]
   Genes: ND

101. TCE0622_X
   Sulfate [extracellular space] + 3 Sodium [extracellular space] <=> Sulfate [cytosol] + 3 Sodium [cytosol]
   Genes: ND

102. TCE5341_X
   Quinolinate [extracellular space] + Sulfate [cytosol] <=> Quinolinate [cytosol] + Sulfate [extracellular space]
   Genes: ND

103. TCE0486_I
   Sulfate [extracellular space] + 2 Sodium [extracellular space] <=> Sulfate [cytosol] + 2 Sodium [cytosol]
   Genes: ND

104. TCE0486_L
   2 Sodium [extracellular space] + Sulfate [extracellular space] <=> Sulfate [cytosol] + 2 Sodium [cytosol]
   Genes: ND

105. TCE0622_I
   Sulfate [extracellular space] + 3 Sodium [extracellular space] <=> Sulfate [cytosol] + 3 Sodium [cytosol]
   Genes: ND

106. TCE0622_L
   3 Sodium [extracellular space] + Sulfate [extracellular space] <=> Sulfate [cytosol] + 3 Sodium [cytosol]
   Genes: ND

107. TCE1127_I
   Sulfate [extracellular space] <=> Sulfate [cytosol]
   Genes: ND

108. TCE5341_I
   Quinolinate [extracellular space] + Sulfate [cytosol] <=> Quinolinate [cytosol] + Sulfate [extracellular space]
   Genes: ND

109. TCE5341_L
   Sulfate [cytosol] + Quinolinate [extracellular space] <=> Quinolinate [cytosol] + Sulfate [extracellular space]
   Genes: ND

110. TCE1127_L
   Sulfate [extracellular space] => Sulfate [cytosol]
   Genes: ND

111. TCM0181_I
   Fumarate [cytosol] + Sulfate [mitochondrion] <=> Sulfate [cytosol] + Fumarate [mitochondrion]
   Genes: ND

112. TCM0118_I
   Fumarate [cytosol] + Thiosulfate [mitochondrion] <=> Thiosulfate [cytosol] + Fumarate [mitochondrion]
   Genes: ND

113. TCM0139_I
   Fumarate [cytosol] + Sulfite [mitochondrion] <=> Sulfite [cytosol] + Fumarate [mitochondrion]
   Genes: ND

114. TCM0207_I
   Phosphate [mitochondrion] + Fumarate [cytosol] <=> Phosphate [cytosol] + Fumarate [mitochondrion]
   Genes: ND

115. TCM1043_I
   Succinate [cytosol] + Fumarate [mitochondrion] => Fumarate [cytosol] + Succinate [mitochondrion]
   Genes: ND

116. TCE1186_I
   Fumarate [extracellular space] <=> Fumarate [cytosol]
   Genes: ND

117. TCE1186_L
   Fumarate [extracellular space] <=> Fumarate [cytosol]
   Genes: ND

118. TCM1071_I
   Fumarate [cytosol] + Flavin adenine dinucleotide reduced [mitochondrion] => Flavin adenine dinucleotide oxidized [mitochondrion] + Succinate [cytosol]
   Genes: ND

119. TCE1159_I
   Succinate [extracellular space] <=> Succinate [cytosol]
   Genes: ND

120. TCE1159_L
   Succinate [extracellular space] <=> Succinate [cytosol]
   Genes: ND

121. TCM0104_I
   Phosphate [mitochondrion] + Succinate [cytosol] <=> Phosphate [cytosol] + Succinate [mitochondrion]
   Genes: ND

122. TCM1045_I
   L-Malate [cytosol] + Succinate [mitochondrion] <=> Succinate [cytosol] + L-Malate [mitochondrion]
   Genes: ND

123. TCM0109_I
   L-Malate [cytosol] + 2-Oxoglutarate [mitochondrion] <=> 2-Oxoglutarate [cytosol] + L-Malate [mitochondrion]
   Genes: ND

124. TCE1121_I
   2-Oxoglutarate [extracellular space] <=> 2-Oxoglutarate [cytosol]
   Genes: ND

125. TCE1121_L
   2-Oxoglutarate [extracellular space] <=> 2-Oxoglutarate [cytosol]
   Genes: ND

126. TCE5347_I
   2-Oxoglutarate [extracellular space] + 2-Oxoadipate [cytosol] <=> 2-Oxoadipate [extracellular space] + 2-Oxoglutarate [cytosol]
   Genes: ND

127. TCE5347_X
   2-Oxoglutarate [extracellular space] + 2-Oxoadipate [cytosol] <=> 2-Oxoadipate [extracellular space] + 2-Oxoglutarate [cytosol]
   Genes: ND

128. TCE1121_X
   2-Oxoglutarate [extracellular space] <=> 2-Oxoglutarate [cytosol]
   Genes: ND

129. TCM0109_X
   L-Malate [cytosol] + 2-Oxoglutarate [mitochondrion] <=> 2-Oxoglutarate [cytosol] + L-Malate [mitochondrion]
   Genes: ND

130. TCM5510_X
   2-Oxoadipate [cytosol] + 2-Oxoglutarate [mitochondrion] <=> 2-Oxoglutarate [cytosol] + 2-Oxoadipate [mitochondrion]
   Genes: ND

131. TCM1073_X
   2-Oxoadipate [mitochondrion] => 2-Oxoadipate [cytosol]
   Genes: ND

132. TCM0201_X
   L-Malate [cytosol] + Sulfate [mitochondrion] <=> Sulfate [cytosol] + L-Malate [mitochondrion]
   Genes: ND

133. TCM0212_X
   L-Malate [cytosol] + Thiosulfate [mitochondrion] <=> Thiosulfate [cytosol] + L-Malate [mitochondrion]
   Genes: ND

134. TCM0217_X
   L-Malate [cytosol] + Sulfite [mitochondrion] <=> Sulfite [cytosol] + L-Malate [mitochondrion]
   Genes: ND

135. TCM1045_X
   L-Malate [cytosol] + Succinate [mitochondrion] <=> Succinate [cytosol] + L-Malate [mitochondrion]
   Genes: ND

136. TCM1282_X
   Phosphate [mitochondrion] + L-Malate [cytosol] <=> Phosphate [cytosol] + L-Malate [mitochondrion]
   Genes: ND

137. TCM1285_X
   Citrate [cytosol] + L-Malate [mitochondrion] <=> L-Malate [cytosol] + Citrate [mitochondrion]
   Genes: K11H3.3_X or Y37B11A.3_X

138. TCM1047_X
   Citrate [cytosol] + Isocitrate [mitochondrion] <=> Isocitrate [cytosol] + Citrate [mitochondrion]
   Genes: ND

139. TCM1277_X
   Citrate [cytosol] + Phosphoenolpyruvate [mitochondrion] <=> Phosphoenolpyruvate [cytosol] + Citrate [mitochondrion]
   Genes: K11H3.3_X or Y37B11A.3_X

140. TCE5329_X
   Isocitrate [extracellular space] <=> Isocitrate [cytosol]
   Genes: ND

141. TCE1161_X
   L-Malate [extracellular space] <=> L-Malate [cytosol]
   Genes: ND

142. TCE1159_X
   Succinate [extracellular space] <=> Succinate [cytosol]
   Genes: ND

143. TCM0104_X
   Phosphate [mitochondrion] + Succinate [cytosol] <=> Phosphate [cytosol] + Succinate [mitochondrion]
   Genes: ND

144. TCM1043_X
   Succinate [cytosol] + Fumarate [mitochondrion] => Fumarate [cytosol] + Succinate [mitochondrion]
   Genes: ND

145. TCE1186_X
   Fumarate [extracellular space] <=> Fumarate [cytosol]
   Genes: ND

146. TCM0118_X
   Fumarate [cytosol] + Thiosulfate [mitochondrion] <=> Thiosulfate [cytosol] + Fumarate [mitochondrion]
   Genes: ND

147. TCM0139_X
   Fumarate [cytosol] + Sulfite [mitochondrion] <=> Sulfite [cytosol] + Fumarate [mitochondrion]
   Genes: ND

148. TCM0181_X
   Fumarate [cytosol] + Sulfate [mitochondrion] <=> Sulfate [cytosol] + Fumarate [mitochondrion]
   Genes: ND

149. TCM0207_X
   Phosphate [mitochondrion] + Fumarate [cytosol] <=> Phosphate [cytosol] + Fumarate [mitochondrion]
   Genes: ND

150. TCE5369_X
   Sulfite [cytosol] + Sodium [cytosol] <=> Sulfite [extracellular space] + Sodium [extracellular space]
   Genes: ND

151. TCE5369_I
   Sulfite [cytosol] + Sodium [cytosol] <=> Sulfite [extracellular space] + Sodium [extracellular space]
   Genes: ND

152. TCE0673_X
   Thiosulfate [extracellular space] + 3 Sodium [extracellular space] <=> Thiosulfate [cytosol] + 3 Sodium [cytosol]
   Genes: ND

153. TCM1071_X
   Fumarate [cytosol] + Flavin adenine dinucleotide reduced [mitochondrion] => Flavin adenine dinucleotide oxidized [mitochondrion] + Succinate [cytosol]
   Genes: ND

154. TCE5347_L
   2-Oxoadipate [cytosol] + 2-Oxoglutarate [extracellular space] <=> 2-Oxoglutarate [cytosol] + 2-Oxoadipate [extracellular space]
   Genes: ND

155. TCM5510_I
   2-Oxoadipate [cytosol] + 2-Oxoglutarate [mitochondrion] <=> 2-Oxoglutarate [cytosol] + 2-Oxoadipate [mitochondrion]
   Genes: ND

156. TCM1073_I
   2-Oxoadipate [mitochondrion] => 2-Oxoadipate [cytosol]
   Genes: ND

157. TCM0201_I
   L-Malate [cytosol] + Sulfate [mitochondrion] <=> Sulfate [cytosol] + L-Malate [mitochondrion]
   Genes: ND

158. TCM0212_I
   L-Malate [cytosol] + Thiosulfate [mitochondrion] <=> Thiosulfate [cytosol] + L-Malate [mitochondrion]
   Genes: ND

159. TCM0217_I
   L-Malate [cytosol] + Sulfite [mitochondrion] <=> Sulfite [cytosol] + L-Malate [mitochondrion]
   Genes: ND

160. TCM1282_I
   Phosphate [mitochondrion] + L-Malate [cytosol] <=> Phosphate [cytosol] + L-Malate [mitochondrion]
   Genes: ND

161. TCM1285_I
   Citrate [cytosol] + L-Malate [mitochondrion] <=> L-Malate [cytosol] + Citrate [mitochondrion]
   Genes: K11H3.3_I or Y37B11A.3_I

162. TCM1047_I
   Citrate [cytosol] + Isocitrate [mitochondrion] <=> Isocitrate [cytosol] + Citrate [mitochondrion]
   Genes: ND

163. TCM1277_I
   Citrate [cytosol] + Phosphoenolpyruvate [mitochondrion] <=> Phosphoenolpyruvate [cytosol] + Citrate [mitochondrion]
   Genes: K11H3.3_I or Y37B11A.3_I

164. TCE5329_I
   Isocitrate [extracellular space] <=> Isocitrate [cytosol]
   Genes: ND

165. TCE5329_L
   Isocitrate [extracellular space] <=> Isocitrate [cytosol]
   Genes: ND

166. TCE1161_I
   L-Malate [extracellular space] <=> L-Malate [cytosol]
   Genes: ND

167. TCE1161_L
   L-Malate [extracellular space] <=> L-Malate [cytosol]
   Genes: ND

168. TCE5369_L
   Sulfite [cytosol] + Sodium [cytosol] <=> Sodium [extracellular space] + Sulfite [extracellular space]
   Genes: ND

169. TCE0673_I
   Thiosulfate [extracellular space] + 3 Sodium [extracellular space] <=> Thiosulfate [cytosol] + 3 Sodium [cytosol]
   Genes: ND

170. TCE0673_L
   3 Sodium [extracellular space] + Thiosulfate [extracellular space] <=> Thiosulfate [cytosol] + 3 Sodium [cytosol]
   Genes: ND

171. TCE1127_X
   Sulfate [extracellular space] => Sulfate [cytosol]
   Genes: ND

172. TCE0401_I
   ATP [cytosol] + H2O [cytosol] + androsterone glucuronide [cytosol] => ADP [cytosol] + H+ [cytosol] + Phosphate [cytosol] + androsterone glucuronide [extracellular space]
   Genes: ND

173. TCE0401_X
   ATP [cytosol] + H2O [cytosol] + androsterone glucuronide [cytosol] => ADP [cytosol] + H+ [cytosol] + Phosphate [cytosol] + androsterone glucuronide [extracellular space]
   Genes: ND

174. TCE0416_I
   3-Methylimidazoleacetic acid [cytosol] <=> 3-Methylimidazoleacetic acid [extracellular space]
   Genes: ND

175. TCE0416_X
   3-Methylimidazoleacetic acid [cytosol] <=> 3-Methylimidazoleacetic acid [extracellular space]
   Genes: ND

176. TCE0416_L
   3-Methylimidazoleacetic acid [cytosol] <=> 3-Methylimidazoleacetic acid [extracellular space]
   Genes: ND

177. TCE0417_I
   Taurine [extracellular space] + 2 Sodium [extracellular space] <=> Taurine [cytosol] + 2 Sodium [cytosol]
   Genes: ND

178. TCE0417_L
   2 Sodium [extracellular space] + Taurine [extracellular space] <=> Taurine [cytosol] + 2 Sodium [cytosol]
   Genes: ND

179. TCE0417_X
   Taurine [extracellular space] + 2 Sodium [extracellular space] <=> Taurine [cytosol] + 2 Sodium [cytosol]
   Genes: ND

180. TCE0424_I
   D-Mannose [extracellular space] <=> D-Mannose [cytosol]
   Genes: ND

181. TCE0424_L
   D-Mannose [extracellular space] <=> D-Mannose [cytosol]
   Genes: ND

182. TCE0424_X
   D-Mannose [extracellular space] <=> D-Mannose [cytosol]
   Genes: ND

183. TCE0430_I
   Pyridoxine [extracellular space] <=> Pyridoxine [cytosol]
   Genes: ND

184. TCE0430_L
   Pyridoxine [extracellular space] <=> Pyridoxine [cytosol]
   Genes: ND

185. TCE0430_X
   Pyridoxine [extracellular space] <=> Pyridoxine [cytosol]
   Genes: ND

186. TCE0437_I
   retinoyl glucuronide [cytosol] => retinoyl glucuronide [extracellular space]
   Genes: ND

187. TCE0437_X
   retinoyl glucuronide [cytosol] => retinoyl glucuronide [extracellular space]
   Genes: ND

188. TCE0440_I
   Urea [extracellular space] <=> Urea [cytosol]
   Genes: ND

189. TCE0440_L
   Urea [extracellular space] <=> Urea [cytosol]
   Genes: ND

190. TCE0440_X
   Urea [extracellular space] <=> Urea [cytosol]
   Genes: ND

191. TCE0441_I
   Deoxyinosine [extracellular space] <=> Deoxyinosine [cytosol]
   Genes: ND

192. TCE0441_L
   Deoxyinosine [extracellular space] <=> Deoxyinosine [cytosol]
   Genes: ND

193. TCE0441_X
   Deoxyinosine [extracellular space] <=> Deoxyinosine [cytosol]
   Genes: ND

194. TCE0447_I
   Androsterone [extracellular space] <=> Androsterone [cytosol]
   Genes: ND

195. TCE0447_X
   Androsterone [extracellular space] <=> Androsterone [cytosol]
   Genes: ND

196. TCE0450_I
   Pyridoxal [extracellular space] <=> Pyridoxal [cytosol]
   Genes: ND

197. TCE0450_L
   Pyridoxal [extracellular space] <=> Pyridoxal [cytosol]
   Genes: ND

198. TCE0450_X
   Pyridoxal [extracellular space] <=> Pyridoxal [cytosol]
   Genes: ND

199. TCE0453_I
   Uridine [extracellular space] <=> Uridine [cytosol]
   Genes: ND

200. TCE0453_L
   Uridine [extracellular space] <=> Uridine [cytosol]
   Genes: ND

201. TCE0453_X
   Uridine [extracellular space] <=> Uridine [cytosol]
   Genes: ND

202. TCE0464_I
   Histamine [extracellular space] <=> Histamine [cytosol]
   Genes: ND

203. TCE0464_L
   Histamine [extracellular space] <=> Histamine [cytosol]
   Genes: ND

204. TCE0464_X
   Histamine [extracellular space] <=> Histamine [cytosol]
   Genes: ND

205. TCE0474_I
   Prostaglandin E2 [extracellular space] <=> Prostaglandin E2 [cytosol]
   Genes: ND

206. TCE0474_X
   Prostaglandin E2 [extracellular space] <=> Prostaglandin E2 [cytosol]
   Genes: ND

207. TCE0482_I
   Deoxycytidine [extracellular space] <=> Deoxycytidine [cytosol]
   Genes: ND

208. TCE0482_L
   Deoxycytidine [extracellular space] <=> Deoxycytidine [cytosol]
   Genes: ND

209. TCE0482_X
   Deoxycytidine [extracellular space] <=> Deoxycytidine [cytosol]
   Genes: ND

210. TCE0484_I
   Ammonium [cytosol] <=> Ammonium [extracellular space]
   Genes: ND

211. TCE0484_L
   Ammonium [cytosol] <=> Ammonium [extracellular space]
   Genes: ND

212. TCE0484_X
   Ammonium [cytosol] <=> Ammonium [extracellular space]
   Genes: ND

213. TCE0504_I
   Fe2+ [extracellular space] <=> Fe2+ [cytosol]
   Genes: ND

214. TCE0504_L
   Fe2+ [extracellular space] => Fe2+ [cytosol]
   Genes: ND

215. TCE0504_X
   Fe2+ [extracellular space] => Fe2+ [cytosol]
   Genes: ND

216. TCE0507_I
   Hydrogen cyanide [extracellular space] <=> Hydrogen cyanide [cytosol]
   Genes: ND

217. TCE0507_L
   Hydrogen cyanide [extracellular space] <=> Hydrogen cyanide [cytosol]
   Genes: ND

218. TCM0059_I
   Hydrogen cyanide [cytosol] <=> Hydrogen cyanide [mitochondrion]
   Genes: ND

219. TCE0507_X
   Hydrogen cyanide [extracellular space] <=> Hydrogen cyanide [cytosol]
   Genes: ND

220. TCM0059_X
   Hydrogen cyanide [cytosol] <=> Hydrogen cyanide [mitochondrion]
   Genes: ND

221. TCE0508_I
   L-Valine [extracellular space] <=> L-Valine [cytosol]
   Genes: ND

222. TCE0508_L
   L-Valine [extracellular space] <=> L-Valine [cytosol]
   Genes: ND

223. TCM0135_I
   L-Valine [cytosol] <=> L-Valine [mitochondrion]
   Genes: ND

224. TCE0508_X
   L-Valine [extracellular space] <=> L-Valine [cytosol]
   Genes: ND

225. TCM0135_X
   L-Valine [cytosol] <=> L-Valine [mitochondrion]
   Genes: ND

226. TCE0513_L
   ATP [cytosol] + H2O [cytosol] + Phosphatidylethanolamine (bacteria) [extracellular space] => ADP [cytosol] + H+ [cytosol] + Phosphate [cytosol] + Phosphatidylethanolamine (bacteria) [cytosol]
   Genes: ND

227. TCE0514_I
   Uracil [extracellular space] <=> Uracil [cytosol]
   Genes: ND

228. TCE0514_L
   Uracil [extracellular space] <=> Uracil [cytosol]
   Genes: ND

229. TCE0514_X
   Uracil [extracellular space] <=> Uracil [cytosol]
   Genes: ND

230. TCE0518_I
   Thymine [extracellular space] <=> Thymine [cytosol]
   Genes: ND

231. TCE0518_L
   Thymine [extracellular space] <=> Thymine [cytosol]
   Genes: ND

232. TCE0518_X
   Thymine [extracellular space] <=> Thymine [cytosol]
   Genes: ND

233. TCE0521_I
   L-Tyrosine [extracellular space] <=> L-Tyrosine [cytosol]
   Genes: ND

234. TCE0521_L
   L-Tyrosine [extracellular space] <=> L-Tyrosine [cytosol]
   Genes: ND

235. TCM1082_I
   L-Tyrosine [cytosol] <=> L-Tyrosine [mitochondrion]
   Genes: ND

236. TCE0521_X
   L-Tyrosine [extracellular space] <=> L-Tyrosine [cytosol]
   Genes: ND

237. TCM1082_X
   L-Tyrosine [cytosol] <=> L-Tyrosine [mitochondrion]
   Genes: ND

238. TCE0531_I
   L-Leucine [extracellular space] <=> L-Leucine [cytosol]
   Genes: ND

239. TCE0531_L
   L-Leucine [extracellular space] <=> L-Leucine [cytosol]
   Genes: ND

240. TCM0117_I
   L-Leucine [cytosol] <=> L-Leucine [mitochondrion]
   Genes: ND

241. TCE0531_X
   L-Leucine [extracellular space] <=> L-Leucine [cytosol]
   Genes: ND

242. TCM0117_X
   L-Leucine [cytosol] <=> L-Leucine [mitochondrion]
   Genes: ND

243. TCE0533_I
   5-Methyltetrahydrofolate [extracellular space] <=> 5-Methyltetrahydrofolate [cytosol]
   Genes: ND

244. TCE0533_L
   5-Methyltetrahydrofolate [extracellular space] <=> 5-Methyltetrahydrofolate [cytosol]
   Genes: ND

245. TCE0533_X
   5-Methyltetrahydrofolate [extracellular space] <=> 5-Methyltetrahydrofolate [cytosol]
   Genes: ND

246. TCE0542_I
   L-Tryptophan [extracellular space] <=> L-Tryptophan [cytosol]
   Genes: ND

247. TCE0542_L
   L-Tryptophan [extracellular space] <=> L-Tryptophan [cytosol]
   Genes: ND

248. TCM1051_I
   L-Tryptophan [cytosol] <=> L-Tryptophan [mitochondrion]
   Genes: ND

249. TCE0542_X
   L-Tryptophan [extracellular space] <=> L-Tryptophan [cytosol]
   Genes: ND

250. TCM1051_X
   L-Tryptophan [cytosol] <=> L-Tryptophan [mitochondrion]
   Genes: ND

251. TCE0544_I
   Hypoxanthine [extracellular space] <=> Hypoxanthine [cytosol]
   Genes: ND

252. TCE0544_L
   Hypoxanthine [extracellular space] <=> Hypoxanthine [cytosol]
   Genes: ND

253. TCE0544_X
   Hypoxanthine [extracellular space] <=> Hypoxanthine [cytosol]
   Genes: ND

254. TCE0558_I
   Cys-Gly [extracellular space] <=> Cys-Gly [cytosol]
   Genes: ND

255. TCE0558_L
   Cys-Gly [extracellular space] => Cys-Gly [cytosol]
   Genes: ND

256. TCE0558_X
   Cys-Gly [extracellular space] => Cys-Gly [cytosol]
   Genes: ND

257. TCE0559_I
   glycocholate [extracellular space] <=> glycocholate [cytosol]
   Genes: ND

258. TCE0559_X
   glycocholate [extracellular space] <=> glycocholate [cytosol]
   Genes: ND

259. TCE0573_I
   Deoxyuridine [extracellular space] <=> Deoxyuridine [cytosol]
   Genes: ND

260. TCE0573_L
   Deoxyuridine [extracellular space] <=> Deoxyuridine [cytosol]
   Genes: ND

261. TCE0573_X
   Deoxyuridine [extracellular space] <=> Deoxyuridine [cytosol]
   Genes: ND

262. TCE0576_I
   Vaccenic acid [extracellular space] <=> Vaccenic acid [cytosol]
   Genes: ND

263. TCE0576_L
   Vaccenic acid [extracellular space] <=> Vaccenic acid [cytosol]
   Genes: ND

264. TCE0576_X
   Vaccenic acid [extracellular space] <=> Vaccenic acid [cytosol]
   Genes: ND

265. TCE0591_I
   Dehydroascorbate [extracellular space] <=> Dehydroascorbate [cytosol]
   Genes: ND

266. TCE0591_L
   Dehydroascorbate [extracellular space] <=> Dehydroascorbate [cytosol]
   Genes: ND

267. TCE0591_X
   Dehydroascorbate [extracellular space] <=> Dehydroascorbate [cytosol]
   Genes: ND

268. TCE0597_I
   Methanol [extracellular space] <=> Methanol [cytosol]
   Genes: ND

269. TCE0597_L
   Methanol [extracellular space] <=> Methanol [cytosol]
   Genes: ND

270. TCE0597_X
   Methanol [extracellular space] <=> Methanol [cytosol]
   Genes: ND

271. TCE0600_I
   2 ATP [cytosol] + 2 H2O [cytosol] + 3 5-Hydroxy-L-tryptophan [cytosol] => 2 ADP [cytosol] + 2 H+ [cytosol] + 2 Phosphate [cytosol] + 3 5-Hydroxy-L-tryptophan [extracellular space]
   Genes: ND

272. TCE0600_X
   2 ATP [cytosol] + 2 H2O [cytosol] + 3 5-Hydroxy-L-tryptophan [cytosol] => 2 ADP [cytosol] + 2 H+ [cytosol] + 2 Phosphate [cytosol] + 3 5-Hydroxy-L-tryptophan [extracellular space]
   Genes: ND

273. TCE0603_I
   ATP [cytosol] + H2O [cytosol] + 3',5'-Cyclic GMP [cytosol] => ADP [cytosol] + H+ [cytosol] + Phosphate [cytosol] + 3',5'-Cyclic GMP [extracellular space]
   Genes: ND

274. TCE0603_X
   ATP [cytosol] + H2O [cytosol] + 3',5'-Cyclic GMP [cytosol] => ADP [cytosol] + H+ [cytosol] + Phosphate [cytosol] + 3',5'-Cyclic GMP [extracellular space]
   Genes: ND

275. TCE0605_I
   Inosine [extracellular space] <=> Inosine [cytosol]
   Genes: ND

276. TCE0605_L
   Inosine [extracellular space] <=> Inosine [cytosol]
   Genes: ND

277. TCE0605_X
   Inosine [extracellular space] <=> Inosine [cytosol]
   Genes: ND

278. TCE0612_I
   5alpha-Dihydrotestosterone [extracellular space] <=> 5alpha-Dihydrotestosterone [cytosol]
   Genes: ND

279. TCE0612_X
   5alpha-Dihydrotestosterone [extracellular space] <=> 5alpha-Dihydrotestosterone [cytosol]
   Genes: ND

280. TCE0615_I
   7-alpha,25-Dihydroxycholesterol [cytosol] <=> 7-alpha,25-Dihydroxycholesterol [extracellular space]
   Genes: ND

281. TCE0615_X
   7-alpha,25-Dihydroxycholesterol [cytosol] <=> 7-alpha,25-Dihydroxycholesterol [extracellular space]
   Genes: ND

282. TCE0618_I
   D-3-Amino-isobutanoate [cytosol] => D-3-Amino-isobutanoate [extracellular space]
   Genes: ND

283. TCE0618_X
   D-3-Amino-isobutanoate [cytosol] => D-3-Amino-isobutanoate [extracellular space]
   Genes: ND

284. TCE0619_I
   Guanine [extracellular space] <=> Guanine [cytosol]
   Genes: ND

285. TCE0619_L
   Guanine [extracellular space] <=> Guanine [cytosol]
   Genes: ND

286. TCE0619_X
   Guanine [extracellular space] <=> Guanine [cytosol]
   Genes: ND

287. TCE0627_I
   Superoxide anion [cytosol] <=> Superoxide anion [extracellular space]
   Genes: ND

288. TCE0627_X
   Superoxide anion [cytosol] <=> Superoxide anion [extracellular space]
   Genes: ND

289. TCE0627_L
   Superoxide anion [cytosol] <=> Superoxide anion [extracellular space]
   Genes: ND

290. TCE0644_I
   2-Hydroxybutyrate [extracellular space] <=> 2-Hydroxybutyrate [cytosol]
   Genes: ND

291. TCE0644_L
   2-Hydroxybutyrate [extracellular space] <=> 2-Hydroxybutyrate [cytosol]
   Genes: ND

292. TCE0644_X
   2-Hydroxybutyrate [extracellular space] <=> 2-Hydroxybutyrate [cytosol]
   Genes: ND

293. TCE0648_I
   D-Fructose [extracellular space] <=> D-Fructose [cytosol]
   Genes: ND

294. TCE0648_L
   D-Fructose [extracellular space] <=> D-Fructose [cytosol]
   Genes: ND

295. TCE0648_X
   D-Fructose [extracellular space] <=> D-Fructose [cytosol]
   Genes: ND

296. TCE0660_I
   Methylglyoxal [cytosol] => Methylglyoxal [extracellular space]
   Genes: ND

297. TCE0660_X
   Methylglyoxal [cytosol] => Methylglyoxal [extracellular space]
   Genes: ND

298. TCE0662_I
   Sodium [extracellular space] <=> Sodium [cytosol]
   Genes: ND

299. TCE0662_L
   Sodium [extracellular space] <=> Sodium [cytosol]
   Genes: ND

300. TCE0662_X
   Sodium [extracellular space] <=> Sodium [cytosol]
   Genes: ND

301. TCE0670_I
   (S)-3-Hydroxybutanoate [extracellular space] <=> (S)-3-Hydroxybutanoate [cytosol]
   Genes: ND

302. TCE0670_L
   (S)-3-Hydroxybutanoate [extracellular space] <=> (S)-3-Hydroxybutanoate [cytosol]
   Genes: ND

303. TCM0224_I
   (S)-3-Hydroxybutanoate [cytosol] <=> (S)-3-Hydroxybutanoate [mitochondrion]
   Genes: ND

304. TCE0670_X
   (S)-3-Hydroxybutanoate [extracellular space] <=> (S)-3-Hydroxybutanoate [cytosol]
   Genes: ND

305. TCM0224_X
   (S)-3-Hydroxybutanoate [cytosol] <=> (S)-3-Hydroxybutanoate [mitochondrion]
   Genes: ND